Organism: Mus musculus
Category: Metabolic

## Summary
A triglyceride (TG, triacylglycerol, TAG, or triacylglyceride) is an ester derived from glycerol and three fatty acids. Triglycerides are the main constituents of body fat in humans and other animals, as well as vegetable fat. They are also present in the blood to enable the bidirectional transference of adipose fat and blood glucose from the liver, and are a major component of human skin oils (Wikipedia). De novo biosynthesis of triglycerides is also known as the phosphatidic acid pathway, and it is mainly associated with the liver and adipose tissue. All membrane-localized enzymes are coloured dark green in the image. First, dihydroxyacetone phosphate (or glycerone phosphate) from glycolysis is used by the cytosolic enzyme glycerol-3-phosphate dehydrogenase [NAD(+)] to synthesize sn-glycerol 3-phosphate. Second, the mitochondrial outer membrane enzyme glycerol-3-phosphate acyltransferase esterifies an acyl-group to the sn-1 position of sn-glycerol 3-phosphate to form 1-acyl-sn-glycerol 3-phosphate (lysophosphatidic acid or LPA). The next three steps are localized to the endoplasmic reticulum membrane. The enzyme 1-acyl-sn-glycerol-3-phosphate acyltransferase converts LPA into phosphatidic acid (1,2-diacyl-sn-glycerol 3-phosphate) by esterifying an acyl-group to the sn-2 position of the glycerol backbone. Next, magnesium-dependent phosphatidate phosphatase catalyzes the conversion of phosphatidic acid into diacylglycerol. Last, the enzyme diacylglycerol O-acyltransferase synthesizes triacylglycerol from diacylglycerol and a fatty acyl-CoA.

## Proteins
Diacylglycerol O-acyltransferase 1 (Dgat1, Q9Z2A7); Glycerol-3-phosphate acyltransferase 1, mitochondrial (Gpam, Q61586); Phosphatidate phosphatase LPIN1 (Lpin1, Q91ZP3); 1-acyl-sn-glycerol-3-phosphate acyltransferase beta (Agpat2, Q8K3K7); Glycerol-3-phosphate dehydrogenase [NAD(+)], cytoplasmic (Gpd1, P13707)

## Metabolites
Coenzyme A; DG(18:3(9Z,12Z,15Z)/20:1(11Z)/0:0); Dihydroxyacetone phosphate; Eicosadienoyl-CoA; Glycerol 3-phosphate; Gondoyl-CoA; Hydrogen Ion; LPA(18:3(9Z,12Z,15Z)/0:0); NAD; NADH; PA(18:3(9Z,12Z,15Z)/20:1(11Z)); Phosphate; TG(18:3(9Z,12Z,15Z)/20:1(11Z)/20:2(11Z,14Z)); Water; alpha-Linolenoyl-CoA

## Reactions and transport
1. NADH + Dihydroxyacetone phosphate + Hydrogen Ion => NAD + Glycerol 3-phosphate; catalyst: Glycerol-3-phosphate dehydrogenase [NAD(+)], cytoplasmic (Gpd1)
2. alpha-Linolenoyl-CoA + Glycerol 3-phosphate => Coenzyme A + LPA(18:3(9Z,12Z,15Z)/0:0); catalyst: Glycerol-3-phosphate acyltransferase 1, mitochondrial (Gpam)
3. Transport: LPA(18:3(9Z,12Z,15Z)/0:0) [Mitochondrial Outer Membrane] => LPA(18:3(9Z,12Z,15Z)/0:0) [Endoplasmic Reticulum Membrane]
4. Gondoyl-CoA + LPA(18:3(9Z,12Z,15Z)/0:0) => Coenzyme A + PA(18:3(9Z,12Z,15Z)/20:1(11Z)); catalyst: 1-acyl-sn-glycerol-3-phosphate acyltransferase beta (Agpat2)
5. PA(18:3(9Z,12Z,15Z)/20:1(11Z)) + Water => DG(18:3(9Z,12Z,15Z)/20:1(11Z)/0:0) + Phosphate; catalyst: Phosphatidate phosphatase LPIN1 (Lpin1)
6. DG(18:3(9Z,12Z,15Z)/20:1(11Z)/0:0) + Eicosadienoyl-CoA => Coenzyme A + TG(18:3(9Z,12Z,15Z)/20:1(11Z)/20:2(11Z,14Z)); catalyst: Diacylglycerol O-acyltransferase 1 (Dgat1)

## Linked pathways
Glycolysis via Dihydroxyacetone phosphate

Pathway: De Novo Triacylglycerol Biosynthesis TG(18:3(9Z,12Z,15Z)/20:1(11Z)/20:2(11Z,14Z)) (SMP0067128, PW068138)